One subsystem of AGORA2 Bifidobacterium breve MCC 1454, a genome-scale metabolic model of Bifidobacterium breve MCC 1454, version 2.01: 15 reactions and 18 genes.

1. Hexosaminidase, EC 3.2.1.52
   N,N-diacetylchitobiose + H2O ⇌ 2 N-acetyl-D-glucosamine  (cytosol)
   Genes: BBM1454_RS02275 or BBM1454_RS04495

2. N-Acetylglucosamine 2-Epimerase, EC 5.1.3.8
   N-acetyl-D-glucosamine ⇌ N-acetyl-D-mannosamine  (cytosol)
   Genes: BBM1454_RS06670

3. N-Acetyl-D-Mannosamine Kinase, EC 2.7.1.60
   N-acetyl-D-mannosamine + ATP → N-acetyl-D-mannosamine 6-phosphate(2-) + ADP + H+  (cytosol)
   Genes: BBM1454_RS00690

4. N-acetylmannosamine 6-phosphate epimerase, EC 5.1.3.9
   N-acetyl-D-mannosamine 6-phosphate(2-) ⇌ N-acetyl-D-glucosamine 6-phosphate(2-)  (cytosol)
   Genes: BBM1454_RS00685

5. N-Acetylglucosamine-6-Phosphate Deacetylase, EC 3.5.1.25
   N-acetyl-D-glucosamine 6-phosphate(2-) + H2O → Acetate + D-Glucosamine 6-phosphate  (cytosol)
   Genes: BBM1454_RS07190 or BBM1454_RS11300 or BBM1454_RS05185

6. Glucosamine-6-Phosphate Deaminase, EC 3.5.99.6
   D-Glucosamine 6-phosphate + H2O → D-Fructose 6-phosphate + Ammonium  (cytosol)
   Genes: BBM1454_RS05190 or BBM1454_RS07195 or BBM1454_RS00650

7. Glutamine-Fructose-6-Phosphate Transaminase, EC 2.6.1.16
   D-Fructose 6-phosphate + L-glutamine → D-Glucosamine 6-phosphate + L-glutamate  (cytosol)
   Genes: BBM1454_RS09715

8. hexokinase (D-galactosamine:ATP)
   ATP + D-Galactosamine → ADP + D-galactosamine-6-phosphate  (cytosol)

9. Galactosamine-6-phosphate deaminase
   D-galactosamine-6-phosphate + H2O → Ammonium + D-Tagatose 6-phosphate  (cytosol)

10. UDP-N-Acetylglucosamine Diphosphorylase, EC 2.7.7.23
   N-Acetyl-D-glucosamine 1-phosphate + H+ + UTP → Diphosphate + UDP-N-acetyl-alpha-D-glucosamine(2-)  (cytosol)
   Genes: BBM1454_RS04850 and BBM1454_RS04850

11. UDP-N-acetylglucosamine 2-epimerase, EC 5.1.3.14
   UDP-N-acetyl-alpha-D-glucosamine(2-) ⇌ UDP-N-acetyl-D-mannosamine  (cytosol)

12. beta-1,4-N-acetylmannosaminyltransferase, EC 2.4.1.187
   UDP-N-acetyl-D-mannosamine + Undecaprenyl diphospho N-acetyl-glucosamine ⇌ N-Acetyl-beta-D-mannosaminyl-1,4-N-acetyl-D- glucosaminyldiphosphoundecaprenol + H+ + UDP  (cytosol)

13. UDP-N-Acetylglucosamine 4-Epimerase, EC 5.1.3.7
   UDP-N-acetyl-alpha-D-glucosamine(2-) ⇌ UDP-N-acetyl-D-galactosamine(2-)  (cytosol)
   Genes: BBM1454_RS01285 or BBM1454_RS10685 or BBM1454_RS02430

14. UDP-N-acetylglucosamine 1-carboxyvinyltransferase (EC 2.5.1.7)
   Phosphoenolpyruvate + UDP-N-acetyl-alpha-D-glucosamine(2-) ⇌ phosphate + UDP-N-acetyl-3-O-(1-carboxyvinyl)-D-glucosamine  (cytosol)
   Genes: BBM1454_RS03335

15. UDPgalactopyranose mutase, EC 5.4.99.9
   UDP-D-galactose(2-) → UDP-D-galacto-1,4-furanose  (cytosol)
   Genes: BBM1454_RS03470

Genes: BBM1454_RS06670, BBM1454_RS07190, BBM1454_RS11300, BBM1454_RS05185, BBM1454_RS02275, BBM1454_RS04495, BBM1454_RS00685, BBM1454_RS00690, BBM1454_RS05190, BBM1454_RS07195, BBM1454_RS00650, BBM1454_RS09715, BBM1454_RS01285, BBM1454_RS10685, BBM1454_RS02430, BBM1454_RS03335, BBM1454_RS04850, BBM1454_RS03470

Subsystem: Aminosugar metabolism